Amino sugar and nucleotide sugar metabolism in Desulfovibrio legallii
Subsystem of 571438.0 (lanl/friendlyNets), a genome-scale metabolic model of Desulfovibrio legallii. It holds 11 reactions and 11 genes.
The model file names no subsystems; reactions are grouped by the subsystem or pathway that their identifiers have in BiGG, VMH, KEGG or MetaCyc, so a group may be only a fragment of its pathway.

reaction | equation | compartment | EC | gene rule | PMID
CDPglucose 4,6-hydro-lyase | CDP-glucose → CDP-4-dehydro-6-deoxy-D-glucose + H2O | cytosol | 4.2.1.45 | SDF72554.1 | -
phosphoenolpyruvate:N-acetyl-D-mannosamine C-(1-carboxyvinyl)transferase (phosphate-hydrolysing, 2-carboxy-2-oxoethyl-forming) | N-Acetyl-D-mannosamine + H2O + Phosphoenolpyruvate → Phosphate + Neu5Ac | cytosol | 2.5.1.56, 4.1.3.19 | SDF21066.1 or SDF57763.1 | -
CTP:N-acetylneuraminate cytidylyltransferase | Neu5Ac + CTP → CMP-N-acetylneuraminate + PPi + H+ | cytosol | 2.7.7.43 | SDF20942.1 | -
UDP-N-acetylmuramate:NADP+ oxidoreductase | NADP + UDP-MurNAc ⇌ UDP-N-acetylglucosamine enolpyruvate + NADPH + H+ | cytosol | 1.1.1.158, 1.3.1.98 | SDF50104.1 | -
chitobiose N-acetylglucosaminohydrolase | Chitobiose + H2O → 2 N-Acetyl-D-glucosamine | cytosol | 3.2.1.52 | SDF80829.1 | -
Acetyl-CoA:D-glucosamine-1-phosphate N-acetyltransferase | D-Glucosamine1-phosphate + Acetyl-CoA → N-Acetyl-D-glucosamine1-phosphate + CoA + H+ | cytosol | 2.3.1.157 | SDF67280.1 and SDF67280.1 | -
UTP:N-acetyl-alpha-D-glucosamine-1-phosphate uridylyltransferase | UTP + N-Acetyl-D-glucosamine1-phosphate → PPi + UDP-N-acetylglucosamine | cytosol | 2.7.7.23 | SDF67280.1 and SDF67280.1 | -
UDP-N-acetyl-D-glucosamine 4-epimerase | UDP-N-acetylglucosamine ⇌ UDP-N-acetyl-D-galactosamine | cytosol | 5.1.3.2, 5.1.3.7 | SDF52182.1 | -
Phosphoenolpyruvate:UDP-N-acetyl-D-glucosamine 1-carboxyvinyl-transferase | UDP-N-acetylglucosamine + Phosphoenolpyruvate → Phosphate + UDP-N-acetylglucosamine enolpyruvate | cytosol | 2.5.1.7 | SDF81494.1 | -
UDP-N-acetyl-D-glucosamine:NAD+ 6-oxidoreductase | H2O + 2 NAD + UDP-N-acetylglucosamine ⇌ UDP-N-acetyl-D-glucosaminouronate + 2 NADH + 3 H+ | cytosol | 1.1.1.136 | SDF78020.1 | -
D-Glucosamine 1-phosphate 1,6-phosphomutase | D-Glucosamine1-phosphate ⇌ D-Glucosamine phosphate | cytosol | 5.4.2.10 | SDF24028.1 | -